One subsystem of Aliivibrio_sp_A31_bc75_testmultiplegenomes (TheMEMOLab/SalmonMicrobialGenomeAtlas_SMGA), a genome-scale metabolic model of an organism or community that the file does not name: 11 reactions and 9 genes.
The model file names no subsystems; reactions are grouped by the subsystem or pathway that their identifiers have in BiGG, VMH, KEGG or MetaCyc, so a group may be only a fragment of its pathway.

1. S malate NAD plus oxidoreductase, EC 1.1.1.299, 1.1.1.37
   Nicotinamide adenine dinucleotide + L-Malate ⇌ H+ + Nicotinamide adenine dinucleotide - reduced + Oxaloacetate  (cytosol)
   Genes: Aliivibrio_sp._A31_bc75__testmultiplegenomes.RAST.CDS.1620

2. acetyl CoA oxaloacetate C acetyltransferase thioester hydrolysing, EC 2.3.3.1, 2.3.3.16, 2.3.3.3
   H2O + Acetyl-CoA + Oxaloacetate → H+ + Coenzyme A + Citrate  (cytosol)
   Genes: Aliivibrio_sp._A31_bc75__testmultiplegenomes.RAST.CDS.1055

3. citrate hydro lyase cis aconitate forming, EC 4.2.1.3, 4.2.1.4
   Citrate ⇌ H2O + Cis-Aconitate  (cytosol)
   Genes: Aliivibrio_sp._A31_bc75__testmultiplegenomes.RAST.CDS.1460

4. isocitrate hydro lyase cis aconitate forming, EC 4.2.1.3
   Isocitrate ⇌ H2O + Cis-Aconitate  (cytosol)
   Genes: Aliivibrio_sp._A31_bc75__testmultiplegenomes.RAST.CDS.1460

5. Succinate CoA ligase ADP forming, EC 6.2.1.5
   ATP + Coenzyme A + Succinate ⇌ ADP + Phosphate + Succinyl-CoA  (cytosol)
   Genes: Aliivibrio_sp._A31_bc75__testmultiplegenomes.RAST.CDS.1048 and Aliivibrio_sp._A31_bc75__testmultiplegenomes.RAST.CDS.1047

6. succinyl CoA enzyme N6 dihydrolipoyllysine S succinyltransferase, EC 2.3.1.61
   Succinyl-CoA + Dihydrolipoamide ⇌ Coenzyme A + S-Succinyldihydrolipoamide  (cytosol)
   Genes: Aliivibrio_sp._A31_bc75__testmultiplegenomes.RAST.CDS.1049

7. R03316, EC 1.2.4.2
   3-Carboxy-1-hydroxypropyl-ThPP + Lipoamide ⇌ Thiamine diphosphate + S-Succinyldihydrolipoamide  (cytosol)
   Genes: Aliivibrio_sp._A31_bc75__testmultiplegenomes.RAST.CDS.1050

8. R00621, EC 1.2.4.2
   H+ + Thiamine diphosphate + 2-Oxoglutarate → CO2 + 3-Carboxy-1-hydroxypropyl-ThPP  (cytosol)
   Genes: Aliivibrio_sp._A31_bc75__testmultiplegenomes.RAST.CDS.1050

9. S malate hydro lyase fumarate forming, EC 4.2.1.2
   L-Malate ⇌ H2O + Fumarate  (cytosol)
   Genes: Aliivibrio_sp._A31_bc75__testmultiplegenomes.RAST.CDS.677

10. Isocitrate NADP plus oxidoreductase, EC 1.1.1.42
   Nicotinamide adenine dinucleotide phosphate + Isocitrate ⇌ H+ + Nicotinamide adenine dinucleotide phosphate - reduced + Oxalatosuccinate(3-)  (cytosol)
   Genes: Aliivibrio_sp._A31_bc75__testmultiplegenomes.RAST.CDS.2687

11. oxalosuccinate carboxy lyase 2 oxoglutarate forming, EC 1.1.1.42, 4.1.1.-
   H+ + Oxalatosuccinate(3-) → CO2 + 2-Oxoglutarate  (cytosol)
   Genes: Aliivibrio_sp._A31_bc75__testmultiplegenomes.RAST.CDS.2687

Subsystem: Citrate cycle (TCA cycle)